AGORA2 Acinetobacter baumannii AB0057: Peptide metabolism
Organism: Acinetobacter baumannii AB0057
18 reactions and 7 genes.

- L-alanyl-L-aspartate + H2O <-> L-alanine + L-aspartate in the cytosol. Hydrolysis of L-alanyl-L-aspartate (EC 3.4.11.23), encoded by (g.1744.peg.1728 or g.1744.peg.1778) or g.1744.peg.2977 or g.1744.peg.1860 or (g.1744.peg.1284 or g.1744.peg.1491) or g.1744.peg.1055.
- L-alanyl-L-glutamine + H2O <-> L-alanine + L-glutamine in the cytosol. Hydrolysis of L-alanyl-L-glutamine (EC 3.4.11.23), encoded by (g.1744.peg.1728 or g.1744.peg.1778) or g.1744.peg.2977 or g.1744.peg.1860 or (g.1744.peg.1284 or g.1744.peg.1491) or g.1744.peg.1055.
- L-alanyl-L-glutamate + H2O <-> L-alanine + L-glutamate in the cytosol. Hydrolysis of L-alanyl-L-glutamate (EC 3.4.11.23), encoded by (g.1744.peg.1778 or g.1744.peg.1728) or g.1744.peg.2977 or g.1744.peg.1860 or (g.1744.peg.1491 or g.1744.peg.1284) or g.1744.peg.1055.
- L-alanylglycine + H2O <-> L-alanine + Glycine in the cytosol. Hydrolysis of L-alanylglycine (EC 3.4.11.23), encoded by (g.1744.peg.1728 or g.1744.peg.1778) or g.1744.peg.2977 or g.1744.peg.1860 or (g.1744.peg.1491 or g.1744.peg.1284) or g.1744.peg.1055.
- L-alanyl-L-histidine + H2O <-> L-alanine + L-histidine in the cytosol. Hydrolysis of L-alanyl-L-histidine (EC 3.4.11.23), encoded by (g.1744.peg.1728 or g.1744.peg.1778) or g.1744.peg.2977 or g.1744.peg.1860 or (g.1744.peg.1284 or g.1744.peg.1491) or g.1744.peg.1055.
- L-alanyl-L-leucine + H2O <-> L-alanine + L-leucine in the cytosol. Hydrolysis of L-alanyl-L-leucine (EC 3.4.11.23), encoded by (g.1744.peg.1728 or g.1744.peg.1778) or g.1744.peg.2977 or g.1744.peg.1860 or (g.1744.peg.1284 or g.1744.peg.1491) or g.1744.peg.1055.
- L-alanyl-L-threonine + H2O <-> L-alanine + L-threonine in the cytosol. Hydrolysis of L-alanyl-L-threonine (EC 3.4.11.23), encoded by (g.1744.peg.1778 or g.1744.peg.1728) or g.1744.peg.2977 or g.1744.peg.1860 or (g.1744.peg.1284 or g.1744.peg.1491) or g.1744.peg.1055.
- H2O + L-methionyl-L-alanine <-> L-alanine + L-methionine in the cytosol. Hydrolysis of L-methionyl-L-alanine (EC 3.4.11.23), encoded by (g.1744.peg.1778 or g.1744.peg.1728) or g.1744.peg.2977 or g.1744.peg.1860 or (g.1744.peg.1284 or g.1744.peg.1491) or g.1744.peg.1055.
- Glycyl-L-methionine + H2O <-> Glycine + L-methionine in the cytosol. Hydrolysis of Glycyl-L-methionine (EC 3.4.11.23), encoded by (g.1744.peg.1728 or g.1744.peg.1778) or g.1744.peg.2977 or g.1744.peg.1860 or (g.1744.peg.1284 or g.1744.peg.1491) or g.1744.peg.1055.
- Glycyl-L-asparagine + H2O <-> L-asparagine + Glycine in the cytosol. Hydrolysis of Glycyl-L-asparagine (EC 3.4.11.23), encoded by (g.1744.peg.1728 or g.1744.peg.1778) or g.1744.peg.2977 or g.1744.peg.1860 or (g.1744.peg.1491 or g.1744.peg.1284) or g.1744.peg.1055.
- Glycyl-L-aspartate + H2O <-> L-aspartate + Glycine in the cytosol. Hydrolysis of Glycyl-L-aspartate (EC 3.4.11.23), encoded by (g.1744.peg.1778 or g.1744.peg.1728) or g.1744.peg.2977 or g.1744.peg.1860 or (g.1744.peg.1491 or g.1744.peg.1284) or g.1744.peg.1055.
- Glycyl-L-glutamine + H2O <-> L-glutamine + Glycine in the cytosol. Hydrolysis of Glycyl-L-glutamine (EC 3.4.11.23), encoded by (g.1744.peg.1778 or g.1744.peg.1728) or g.1744.peg.2977 or g.1744.peg.1860 or (g.1744.peg.1491 or g.1744.peg.1284) or g.1744.peg.1055.
- Glycyl-L-glutamate + H2O <-> L-glutamate + Glycine in the cytosol. Hydrolysis of Glycyl-L-glutamate (EC 3.4.11.23), encoded by (g.1744.peg.1778 or g.1744.peg.1728) or g.1744.peg.2977 or g.1744.peg.1860 or (g.1744.peg.1491 or g.1744.peg.1284) or g.1744.peg.1055.
- Glycylleucine + H2O <-> Glycine + L-leucine in the cytosol. Hydrolysis of Glycylleucine (EC 3.4.11.2), encoded by (g.1744.peg.1728 or g.1744.peg.1778) or g.1744.peg.2977 or g.1744.peg.1860 or (g.1744.peg.1284 or g.1744.peg.1491) or g.1744.peg.1055.
- Glycylphenylalanine + H2O <-> Glycine + L-phenylalanine in the cytosol. Hydrolysis of Glycylphenylalanine (EC 3.4.11.2), encoded by (g.1744.peg.1778 or g.1744.peg.1728) or g.1744.peg.2977 or g.1744.peg.1860 or (g.1744.peg.1491 or g.1744.peg.1284) or g.1744.peg.1055.
- Glycylproline + H2O <-> Glycine + L-proline in the cytosol. Hydrolysis of Prolylglycine (EC 3.4.13.18), encoded by (g.1744.peg.1728 or g.1744.peg.1778) or g.1744.peg.2977 or g.1744.peg.1860 or (g.1744.peg.1284 or g.1744.peg.1491) or g.1744.peg.1055.
- Glycyl-L-tyrosine + H2O <-> Glycine + L-tyrosine in the cytosol. Hydrolysis of Glycyl-L-tyrosine (EC 3.4.11.23), encoded by (g.1744.peg.1778 or g.1744.peg.1728) or g.1744.peg.2977 or g.1744.peg.1860 or (g.1744.peg.1491 or g.1744.peg.1284) or g.1744.peg.1055.
- Gly-Cys + H2O -> L-cysteine + Glycine in the cytosol. Gly-Cys aminopeptidase, encoded by (g.1744.peg.1778 or g.1744.peg.1728) or g.1744.peg.2977 or g.1744.peg.1860 or (g.1744.peg.1284 or g.1744.peg.1491) or g.1744.peg.1055.

Genes: g.1744.peg.1728, g.1744.peg.1778, g.1744.peg.2977, g.1744.peg.1860, g.1744.peg.1284, g.1744.peg.1491, g.1744.peg.1055